One subsystem of 490.259 (emmamglass/ProbioticsAndWomensHealth), a genome-scale metabolic model of Neisseria sicca: 18 reactions and 20 genes.
The model file names no subsystems; reactions are grouped by the subsystem or pathway that their identifiers have in BiGG, VMH, KEGG or MetaCyc, so a group may be only a fragment of its pathway.
Gene identifiers with a prefix, such as tmr:Tmar_1264, appear to be sequence matches in KEGG and can belong to other species.

- 2-Polyprenyl-6-methoxy-1,4-benzoquinone + S-Adenosyl-L-methionine <-> 2-Polyprenyl-3-methyl-6-methoxy-1,4-benzoquinone + S-Adenosyl-homocysteine + H+ in the cytosol. R08774 (EC 2.1.1.201), encoded by tmr:Tmar_1264 or eex:EZJ17_09280 or amt:Amet_1440 or nel:NELON_07125.
- 2dmmq7 + S-Adenosyl-L-methionine <-> mql7 + S-Adenosyl-homocysteine + H+ in the cytosol. S-Adenosyl-L-Methione:Demethylmenaquinone Methyltransferase (EC 2.1.1.163), encoded by tmr:Tmar_1264 or eex:EZJ17_09280 or amt:Amet_1440 or nel:NELON_07125.
- Demethylmenaquinol + S-Adenosyl-L-methionine <-> Menaquinol + S-Adenosyl-homocysteine + H+ in the cytosol. S-adenosyl-L-methione:demethylmenaquinol methyltransferase (EC 2.1.1.163), encoded by tmr:Tmar_1264 or eex:EZJ17_09280 or amt:Amet_1440 or nel:NELON_07125.
- 2-Octaprenyl-3-methyl-5-hydroxy-6-methoxy-1,4-benzoquinone + S-Adenosyl-L-methionine <-> Ubiquinone-8 + S-Adenosyl-homocysteine + 3 H+ in the cytosol. R05614 (EC 2.1.1.64), encoded by nsi:A6J88_04270.
- S-Adenosyl-L-methionine + 2-Octaprenyl-6-hydroxyphenol <-> 2-Octaprenyl-6-methoxyphenol + S-Adenosyl-homocysteine + H+ in the cytosol. S-Adenosyl-L-Methionine:3-(All-Trans-Octaprenyl)Benzene-1,2-Diol 2-O-Methyltransferase (EC 2.1.1.222), encoded by nsi:A6J88_04270.
- S-Adenosyl-L-methionine + 3-Polyprenylcatechol <-> 2-Polyprenyl-6-methoxyphenol + S-Adenosyl-homocysteine + H+ in the cytosol. S-Adenosyl-L-Methionine:3-Polyprenylcatechol 1-O-Methyltransferase; (EC 2.1.1.-, 2.1.1.222), encoded by nsi:A6J88_04270.
- 2-Polyprenyl-3-methyl-5-hydroxy-6-methoxy-1,4-benzoquinone + S-Adenosyl-L-methionine <-> S-Adenosyl-homocysteine + Q in the cytosol. R08781 (EC 2.1.1.114, 2.1.1.64), encoded by nsi:A6J88_04270.
- NADH + H+ + mql7 <-> NAD + Menaquinol in the cytosol. Nadh:Menaquinone Oxidoreductase (EC 1.6.5.2), encoded by esj:SJ05684_b55300 or nsi:A6J88_07345 or dex:HWD60_05920 or dat:HRM2_16600 or nsi:A6J88_01510.
- 2-Octaprenyl-6-methoxy-1,4-benzoquinone + S-Adenosyl-L-methionine -> 2-Octaprenyl-3-methyl-6-methoxy-1,4-benzoquinone + S-Adenosyl-homocysteine + H+ in the cytosol. rxn03397_c (EC 2.1.1.201), encoded by tmr:Tmar_1264 or eex:EZJ17_09280 or amt:Amet_1440 or nel:NELON_07125.
- Demethylphylloquinone + S-Adenosyl-L-methionine -> Vitamin K1 + S-Adenosyl-homocysteine + H+ in the cytosol. rxn04674 (EC 2.1.1.163), encoded by tmr:Tmar_1264 or eex:EZJ17_09280 or amt:Amet_1440 or nel:NELON_07125.
- 2-Octaprenylphenol + NADPH + O2 + H+ -> 2-Octaprenyl-6-hydroxyphenol + H2O + NADP in the cytosol. rxn03394 (EC 1.14.13.-), encoded by nsi:A6J88_05160.
- 2-Polyprenylphenol + NADPH + O2 + H+ <-> 3-Polyprenylcatechol + H2O + NADP in the cytosol. 2-polyprenylphenol,NADPH:oxygen oxidoreductase (6-hydroxylating), encoded by nsi:A6J88_05160.
- CO2 + 2-Polyprenylphenol <-> H+ + 4-Hydroxy-3-polyprenylbenzoate in the cytosol. 4-hydroxy-3-polyprenylbenzoate carboxy-lyase (EC 4.1.1.-), encoded by nsi:A6J88_00295 or nsi:A6J88_06160.
- Polyprenyl diphosphate + 4-Hydroxybenzoate <-> 4-Hydroxy-3-polyprenylbenzoate + PPi + H+ in the cytosol. Polyisopentenylpyrolinate:4-hydroxybenzoate nonaprenyltransferase (EC 2.5.1.-, 2.5.1.39), encoded by nmj:NM96_07360.
- L-Tyrosine + 2-Oxoglutarate <-> L-Glutamate + p-hydroxyphenylpyruvate in the cytosol. Tyrosine Transaminase (EC 2.6.1.1, 2.6.1.5, 2.6.1.57), encoded by nmj:NM96_09765 or pmut:DPM13_18890 or nmj:NM96_09180 or nmj:NM96_00930.
- 4-Hydroxybenzoyl-CoA + H2O -> CoA + H+ + 4-Hydroxybenzoate in the cytosol. 4-Hydroxybenzoyl-CoA hydrolase (EC 3.1.2.23), encoded by mthd:A3224_03380.
- 4-Hydroxybenzoate + Farnesylfarnesylgeraniol -> 3-Octaprenyl-4-hydroxybenzoate + PPi + H+ in the cytosol. All-Trans-Octaprenyl-Diphosphate:4-Hydroxybenzoate 3-Octaprenyltransferase (EC 2.5.1.-, 2.5.1.39), encoded by nmj:NM96_07360.
- Chorismate -> Pyruvate + 4-Hydroxybenzoate in the cytosol. chorismate pyruvate-lyase (4-hydroxybenzoate-forming) (EC 4.1.3.40), encoded by nsi:A6J88_00155.

Genes: tmr:Tmar_1264, eex:EZJ17_09280, amt:Amet_1440, nel:NELON_07125, nsi:A6J88_05160, esj:SJ05684_b55300, nsi:A6J88_07345, dex:HWD60_05920, dat:HRM2_16600, nsi:A6J88_01510, nmj:NM96_07360, nsi:A6J88_04270, nsi:A6J88_00295, nsi:A6J88_06160, nmj:NM96_09765, pmut:DPM13_18890, nmj:NM96_09180, nmj:NM96_00930, mthd:A3224_03380, nsi:A6J88_00155

Subsystem: Ubiquinone and other terpenoid-quinone biosynthesis